One subsystem of Generated by homology with MetaCyc database (JunGeng/Microbiota-D3), a genome-scale metabolic model of Bifidobacterium pseudocatenulatum DSM 20438 = JCM 1200 = LMG 10505: 4 reactions and 5 genes.

reaction | equation | compartment | EC | gene rule | PMID
glucosamine 6-phosphate isomerase;glucosamine-6-phosphate deaminase | alpha-D-glucosamine 6-phosphate + H2O <-> ammonium + beta-D-fructofuranose 6-phosphate | system | 3.5.99.6 | nagB [WP_004223472.1] | -
phosphohexose isomerase;phosphoglucose isomerase;glucose-6-phosphate isomerase;Glucose-6-phosphate isomerase;glucose 6-phosphate isomerase | D-glucose-6-phosphate <-> beta-D-fructofuranose 6-phosphate | system | 5.3.1.9 | pgi [WP_004220136.1] | -
glucokinase;alpha-D-glucopyranose 6-kinase;ATP:D-glucose 6-phosphotransferase;hexokinase | ATP + D-Glucose -> ADP + D-glucose-6-phosphate + H+ | system | 2.7.1.1, 2.7.1.2 | BBPC_RS06350 [WP_004220606.1] or BBPC_RS08500 [WP_004223476.1] | -
UDP-N-acetylglucosamine pyrophosphorylase;N-acetylglucosamine-1-phosphate uridylyltransferase;N-acetylglucosamine-1-phosphate uridyltransferase;UDP-N-acetylglucosamine diphosphorylase | N-acetyl-alpha-D-glucosamine 1-phosphate + H+ + UTP -> diphosphate + UDP-N-acetyl-alpha-D-glucosamine | system | 2.7.7.23 | glmU [WP_004221957.1] | -

Subsystem: UDP-N-acetyl-D-galactosamine biosynthesis II